Pyrimidine catabolism in Escherichia coli KTE189
Subsystem of AGORA2 Escherichia coli KTE189, a genome-scale metabolic model of Escherichia coli KTE189, version 2.01. It holds 16 reactions and 23 genes.

1. ATP:2-deoxy-5-hydroxymethylcytidine-5-diphosphate phosphotransferase (2DOHMC5DPT)
   2-Deoxy-5-hydroxymethylcytidine-5-diphosphate + ATP <-> 2-Deoxy-5-hydroxymethylcytidine-5-triphosphate + ADP  (cytosol)
   Genes: WP_000963841.1

2. Cytosine Deaminase (CSND), EC 3.5.4.1
   cytosine + H2O + H+ -> Ammonium + uracil  (cytosol)
   Genes: WP_001468097.1 or A13O_RS17805
   Rhea 20608; KEGG R00974; MetaNetX MNXR96927

3. Pyrimidine-Nucleoside Phosphorylase (Uracil) (PYNP2r), EC 2.4.2.2, 2.4.2.3
   phosphate + Uridine <-> alpha-D-Ribose 1-phosphate + uracil  (cytosol)
   Genes: A13O_RS21370 or WP_000045178.1
   Rhea 24391; KEGG R01876; MetaNetX MNXR103377

4. dCTP aminohydrolase (dUMP-forming) (DCTPAH)
   dCTP + 2 H2O -> dUMP + Ammonium + Diphosphate  (cytosol)
   Genes: WP_000553553.1 or A13O_RS08250
   MetaNetX MNXR93919

5. 5-Nucleotidase (dUMP) (NTD1), EC 3.1.3.5, 3.1.3.89
   dUMP + H2O -> Deoxyuridine + phosphate  (cytosol)
   Genes: (A13O_RS20545 or A13O_RS20555 or A13O_RS20560 or A13O_RS17200) or A13O_RS05580
   Rhea 29358; KEGG R02102; MetaNetX MNXR102028

6. Dihydropyrimidinase (5, 6-Dihydrouracil) (DHPM1), EC 3.5.2.2
   5,6-dihydrouracil + H2O -> N-carbamoyl-beta-alaninate + H+  (cytosol)
   Genes: A13O_RS19345 or A13O_RS09270 or A13O_RS00545
   Rhea 16124; KEGG R02269; MetaNetX MNXR97432

7. Dihydropyrimidinase (Dihydrothymine) (DHPM2), EC 3.5.2.2
   5,6-dihydrothymine + H2O -> 3-Ureidoisobutyrate + H+  (cytosol)
   Genes: A13O_RS09270 or A13O_RS00545 or A13O_RS19345
   MetaNetX MNXR97433

8. DUTP Diphosphatase (DUTPDP), EC 3.6.1.-, 3.6.1.23, 3.6.1.9
   dUTP + H2O -> dUMP + H+ + Diphosphate  (cytosol)
   Genes: (A13O_RS00800 or WP_000976066.1) or (WP_001305111.1 or A13O_RS03670 or WP_000892317.1)
   Rhea 10251; KEGG R02100; MetaNetX MNXR97822

9. 5-Methylcytosine aminohydrolase (MCSNAH1r), EC 3.5.4.1
   5-Methylcytosine + H2O + H+ -> Ammonium + Thymine  (cytosol)
   Genes: WP_001468097.1 or A13O_RS17805
   MetaNetX MNXR83288

10. Thymidine Phosphorylase (TMDPP), EC 2.4.2.2, 2.4.2.4
   phosphate + Thymidine <-> 2-Deoxy-D-ribose 1-phosphate + Thymine  (cytosol)
   Genes: A13O_RS22900 or WP_000477822.1
   KEGG R01570; MetaNetX MNXR104887

11. 5-Nucleotidase (UMP) (NTD2), EC 3.1.3.5
   H2O + UMP -> phosphate + Uridine  (cytosol)
   Genes: A13O_RS20555 or A13O_RS17200 or A13O_RS20560 or A13O_RS20545
   Rhea 29362; KEGG R00963; MetaNetX MNXR102032

12. 5-Nucleotidase (dCMP) (NTD3), EC 3.1.3.5, 3.1.3.89
   dCMP + H2O -> Deoxycytidine + phosphate  (cytosol)
   Genes: A13O_RS20560 or A13O_RS17200 or A13O_RS20555 or A13O_RS20545
   Rhea 29366; KEGG R01664; MetaNetX MNXR102033

13. Deoxycytidine Deaminase (DCYTD), EC 3.5.4.5
   Deoxycytidine + H2O + H+ -> Deoxyuridine + Ammonium  (cytosol)
   Genes: (A13O_RS08250 or WP_000553553.1) or A13O_RS16970
   Rhea 13436; KEGG R02485; MetaNetX MNXR97207

14. 5-Nucleotidase (CMP) (NTD4), EC 3.1.3.5, 3.1.3.91
   CMP + H2O -> Cytidine + phosphate  (cytosol)
   Genes: A13O_RS17200 or A13O_RS20560 or A13O_RS20555 or A13O_RS20545
   Rhea 29370; KEGG R00511; MetaNetX MNXR102034

15. Cytidine Deaminase (CYTD), EC 3.5.4.5
   Cytidine + H2O + H+ -> Ammonium + Uridine  (cytosol)
   Genes: (WP_000553553.1 or A13O_RS08250) or A13O_RS16970
   Rhea 16072; KEGG R01878; MetaNetX MNXR97039

16. 5-Nucleotidase (dTMP) (NTD5), EC 3.1.3.35, 3.1.3.5, 3.1.3.89
   dTMP + H2O -> phosphate + Thymidine  (cytosol)
   Genes: A13O_RS20555 or A13O_RS20560 or A13O_RS17200 or A13O_RS20545
   Rhea 11083; KEGG R01569; MetaNetX MNXR102035